modelPP_PHO (edkerk/pcSecYeastSpecies): Transport (part 30 of 31)
Organism: Komagataella phaffii GS115
6212 reactions and 186 genes.
The model file names no subsystems; reactions are grouped by the subsystem or pathway that their identifiers have in BiGG, VMH, KEGG or MetaCyc, so a group may be only a fragment of its pathway.

- PAS_chr1-3_0110_subunit [nucleus] -> PAS_chr1-3_0110_subunit [cytoplasm]. export PAS_chr1-3_0110 subunit from n, no gene assigned.
- PAS_chr1-3_0110_subunit [nucleus] -> PAS_chr1-3_0110_subunit [cytoplasm]. export PAS_chr1-3_0110 subunit from n, no gene assigned.
- PAS_chr1-3_0112_peptide [cytoplasm] -> PAS_chr1-3_0112_peptide [nucleus]. Importing PAS_chr1-3_0112 into n, no gene assigned.
- PAS_chr1-3_0112_subunit [nucleus] -> PAS_chr1-3_0112_subunit [cytoplasm]. export PAS_chr1-3_0112 subunit from n, no gene assigned.
- PAS_chr1-3_0112_subunit [nucleus] -> PAS_chr1-3_0112_subunit [cytoplasm]. export PAS_chr1-3_0112 subunit from n, no gene assigned.
- PAS_chr1-3_0123_peptide [cytoplasm] -> PAS_chr1-3_0123_peptide [nucleus]. Importing PAS_chr1-3_0123 into n, no gene assigned.
- PAS_chr1-3_0123_subunit [nucleus] -> PAS_chr1-3_0123_subunit [cytoplasm]. export PAS_chr1-3_0123 subunit from n, no gene assigned.
- PAS_chr1-3_0123_subunit [nucleus] -> PAS_chr1-3_0123_subunit [cytoplasm]. export PAS_chr1-3_0123 subunit from n, no gene assigned.
- PAS_chr1-3_0188_peptide [cytoplasm] -> PAS_chr1-3_0188_peptide [nucleus]. Importing PAS_chr1-3_0188 into n, no gene assigned.
- PAS_chr1-3_0188_subunit [nucleus] -> PAS_chr1-3_0188_subunit [cytoplasm]. export PAS_chr1-3_0188 subunit from n, no gene assigned.
- PAS_chr1-3_0188_subunit [nucleus] -> PAS_chr1-3_0188_subunit [cytoplasm]. export PAS_chr1-3_0188 subunit from n, no gene assigned.
- PAS_chr1-3_0228_peptide [cytoplasm] -> PAS_chr1-3_0228_peptide [nucleus]. Importing PAS_chr1-3_0228 into n, no gene assigned.
- PAS_chr1-3_0228_subunit [nucleus] -> PAS_chr1-3_0228_subunit [cytoplasm]. export PAS_chr1-3_0228 subunit from n, no gene assigned.
- PAS_chr1-3_0228_subunit [nucleus] -> PAS_chr1-3_0228_subunit [cytoplasm]. export PAS_chr1-3_0228 subunit from n, no gene assigned.
- PAS_chr1-3_0272_peptide [cytoplasm] -> PAS_chr1-3_0272_peptide [nucleus]. Importing PAS_chr1-3_0272 into n, no gene assigned.
- PAS_chr1-3_0272_subunit [nucleus] -> PAS_chr1-3_0272_subunit [cytoplasm]. export PAS_chr1-3_0272 subunit from n, no gene assigned.
- PAS_chr1-3_0272_subunit [nucleus] -> PAS_chr1-3_0272_subunit [cytoplasm]. export PAS_chr1-3_0272 subunit from n, no gene assigned.
- PAS_chr1-4_0211_peptide [cytoplasm] -> PAS_chr1-4_0211_peptide [nucleus]. Importing PAS_chr1-4_0211 into n, no gene assigned.
- PAS_chr1-4_0211_subunit [nucleus] -> PAS_chr1-4_0211_subunit [cytoplasm]. export PAS_chr1-4_0211 subunit from n, no gene assigned.
- PAS_chr1-4_0211_subunit [nucleus] -> PAS_chr1-4_0211_subunit [cytoplasm]. export PAS_chr1-4_0211 subunit from n, no gene assigned.
- PAS_chr1-4_0276_peptide [cytoplasm] -> PAS_chr1-4_0276_peptide [nucleus]. Importing PAS_chr1-4_0276 into n, no gene assigned.
- PAS_chr1-4_0276_subunit [nucleus] -> PAS_chr1-4_0276_subunit [cytoplasm]. export PAS_chr1-4_0276 subunit from n, no gene assigned.
- PAS_chr1-4_0276_subunit [nucleus] -> PAS_chr1-4_0276_subunit [cytoplasm]. export PAS_chr1-4_0276 subunit from n, no gene assigned.
- PAS_chr1-4_0277_peptide [cytoplasm] -> PAS_chr1-4_0277_peptide [nucleus]. Importing PAS_chr1-4_0277 into n, no gene assigned.
- PAS_chr1-4_0277_subunit [nucleus] -> PAS_chr1-4_0277_subunit [cytoplasm]. export PAS_chr1-4_0277 subunit from n, no gene assigned.
- PAS_chr1-4_0277_subunit [nucleus] -> PAS_chr1-4_0277_subunit [cytoplasm]. export PAS_chr1-4_0277 subunit from n, no gene assigned.
- PAS_chr1-4_0285_peptide [cytoplasm] -> PAS_chr1-4_0285_peptide [nucleus]. Importing PAS_chr1-4_0285 into n, no gene assigned.
- PAS_chr1-4_0285_subunit [nucleus] -> PAS_chr1-4_0285_subunit [cytoplasm]. export PAS_chr1-4_0285 subunit from n, no gene assigned.
- PAS_chr1-4_0285_subunit [nucleus] -> PAS_chr1-4_0285_subunit [cytoplasm]. export PAS_chr1-4_0285 subunit from n, no gene assigned.
- PAS_chr1-4_0311_peptide [cytoplasm] -> PAS_chr1-4_0311_peptide [nucleus]. Importing PAS_chr1-4_0311 into n, no gene assigned.
- PAS_chr1-4_0311_subunit [nucleus] -> PAS_chr1-4_0311_subunit [cytoplasm]. export PAS_chr1-4_0311 subunit from n, no gene assigned.
- PAS_chr1-4_0311_subunit [nucleus] -> PAS_chr1-4_0311_subunit [cytoplasm]. export PAS_chr1-4_0311 subunit from n, no gene assigned.
- PAS_chr1-4_0319_peptide [cytoplasm] -> PAS_chr1-4_0319_peptide [nucleus]. Importing PAS_chr1-4_0319 into n, no gene assigned.
- PAS_chr1-4_0319_subunit [nucleus] -> PAS_chr1-4_0319_subunit [cytoplasm]. export PAS_chr1-4_0319 subunit from n, no gene assigned.
- PAS_chr1-4_0319_subunit [nucleus] -> PAS_chr1-4_0319_subunit [cytoplasm]. export PAS_chr1-4_0319 subunit from n, no gene assigned.
- PAS_chr1-4_0356_peptide [cytoplasm] -> PAS_chr1-4_0356_peptide [nucleus]. Importing PAS_chr1-4_0356 into n, no gene assigned.
- PAS_chr1-4_0356_subunit [nucleus] -> PAS_chr1-4_0356_subunit [cytoplasm]. export PAS_chr1-4_0356 subunit from n, no gene assigned.
- PAS_chr1-4_0356_subunit [nucleus] -> PAS_chr1-4_0356_subunit [cytoplasm]. export PAS_chr1-4_0356 subunit from n, no gene assigned.
- PAS_chr1-4_0403_peptide [cytoplasm] -> PAS_chr1-4_0403_peptide [nucleus]. Importing PAS_chr1-4_0403 into n, no gene assigned.
- PAS_chr1-4_0403_subunit [nucleus] -> PAS_chr1-4_0403_subunit [cytoplasm]. export PAS_chr1-4_0403 subunit from n, no gene assigned.
- PAS_chr1-4_0403_subunit [nucleus] -> PAS_chr1-4_0403_subunit [cytoplasm]. export PAS_chr1-4_0403 subunit from n, no gene assigned.
- 3 H2O [cytoplasm] + 3 ATP [cytoplasm] + PAS_chr1-4_0490_translocate_3 [cytoplasm] -> 3 H+ [cytoplasm] + 3 Phosphate [cytoplasm] + 3 ADP [cytoplasm] + PAS_chr1-4_0490 [endoplasmic reticulum]. PAS_chr1-4_0490_Post_translation_PSTA_sec_BIP_NEFS_complex, no gene assigned.
- H2O [cytoplasm] + PAS_chr1-4_0490_translocate_3 [cytoplasm] -> PAS_chr1-4_0490 [endoplasmic reticulum] + PAS_chr1-4_0490_sp [endoplasmic reticulum]. PAS_chr1-4_0490_Signal peptidase, no gene assigned.
- PAS_chr1-4_0490_sp [endoplasmic reticulum] -> PAS_chr1-4_0490_sp [cytoplasm]. PAS_chr1-4_0490_export sp to cytosol, no gene assigned.
- 8 Ubiquitin_for_Transfer [cytoplasm] + PAS_chr1-4_0490_misf_G5 [endoplasmic reticulum] -> 8 Ubiquitin [cytoplasm] + PAS_chr1-4_0490_misf_G6 [cytoplasm]. PAS_chr1-4_0490_Survaliancecplx formation of misfoled protein_Yos9p_Hrd1p_Hrd3p, no gene assigned.
- PAS_chr1-4_0490_COP_coated [endoplasmic reticulum] -> PAS_chr1-4_0490_COP_coated [cytoplasm]. PAS_chr1-4_0490_COPII_common_ERGLA_Sec12p_Sar1p_Sec23p_Sec24p_Erv29p COPII formation, no gene assigned.
- H2O [cytoplasm] + GTP [cytoplasm] + PAS_chr1-4_0490_COP_coated [cytoplasm] -> H+ [cytoplasm] + Phosphate [cytoplasm] + GDP [cytoplasm] + PAS_chr1-4_0490 [Golgi]. PAS_chr1-4_0490_COPII_common_ERGLA_Ypt1p_Uso1p_Bet3p_Bet5p_Trs20p_Trs23p_Trs31p_Trs33p COPII fusion, no gene assigned.
- PAS_chr1-4_0490_mature [Golgi] -> PAS_chr1-4_0490_folding [cytoplasm]. PAS chr1-4 0490 mature transportFromGolgiToOthercompartment, no gene assigned.
- PAS_chr1-4_0493_peptide [cytoplasm] -> PAS_chr1-4_0493_peptide [nucleus]. Importing PAS_chr1-4_0493 into n, no gene assigned.
- PAS_chr1-4_0493_subunit [nucleus] -> PAS_chr1-4_0493_subunit [cytoplasm]. export PAS_chr1-4_0493 subunit from n, no gene assigned.
- PAS_chr1-4_0493_subunit [nucleus] -> PAS_chr1-4_0493_subunit [cytoplasm]. export PAS_chr1-4_0493 subunit from n, no gene assigned.
- PAS_chr1-4_0539_peptide [cytoplasm] -> PAS_chr1-4_0539_peptide [nucleus]. Importing PAS_chr1-4_0539 into n, no gene assigned.
- PAS_chr1-4_0539_subunit [nucleus] -> PAS_chr1-4_0539_subunit [cytoplasm]. export PAS_chr1-4_0539 subunit from n, no gene assigned.
- PAS_chr1-4_0539_subunit [nucleus] -> PAS_chr1-4_0539_subunit [cytoplasm]. export PAS_chr1-4_0539 subunit from n, no gene assigned.
- PAS_chr1-4_0592_peptide [cytoplasm] -> PAS_chr1-4_0592_peptide [nucleus]. Importing PAS_chr1-4_0592 into n, no gene assigned.
- PAS_chr1-4_0592_subunit [nucleus] -> PAS_chr1-4_0592_subunit [cytoplasm]. export PAS_chr1-4_0592 subunit from n, no gene assigned.
- PAS_chr1-4_0592_subunit [nucleus] -> PAS_chr1-4_0592_subunit [cytoplasm]. export PAS_chr1-4_0592 subunit from n, no gene assigned.
- PAS_chr1-4_0640_peptide [cytoplasm] -> PAS_chr1-4_0640_peptide [nucleus]. Importing PAS_chr1-4_0640 into n, no gene assigned.
- PAS_chr1-4_0640_subunit [nucleus] -> PAS_chr1-4_0640_subunit [cytoplasm]. export PAS_chr1-4_0640 subunit from n, no gene assigned.
- PAS_chr1-4_0640_subunit [nucleus] -> PAS_chr1-4_0640_subunit [cytoplasm]. export PAS_chr1-4_0640 subunit from n, no gene assigned.
- PAS_chr1-4_0642_peptide [cytoplasm] -> PAS_chr1-4_0642_peptide [nucleus]. Importing PAS_chr1-4_0642 into n, no gene assigned.
- PAS_chr1-4_0642_subunit [nucleus] -> PAS_chr1-4_0642_subunit [cytoplasm]. export PAS_chr1-4_0642 subunit from n, no gene assigned.
- PAS_chr1-4_0642_subunit [nucleus] -> PAS_chr1-4_0642_subunit [cytoplasm]. export PAS_chr1-4_0642 subunit from n, no gene assigned.
- PAS_chr1-4_0664_peptide [cytoplasm] -> PAS_chr1-4_0664_peptide [nucleus]. Importing PAS_chr1-4_0664 into n, no gene assigned.
- PAS_chr1-4_0664_subunit [nucleus] -> PAS_chr1-4_0664_subunit [cytoplasm]. export PAS_chr1-4_0664 subunit from n, no gene assigned.
- PAS_chr1-4_0664_subunit [nucleus] -> PAS_chr1-4_0664_subunit [cytoplasm]. export PAS_chr1-4_0664 subunit from n, no gene assigned.
- PAS_chr2-1_0030_peptide [cytoplasm] -> PAS_chr2-1_0030_peptide [nucleus]. Importing PAS_chr2-1_0030 into n, no gene assigned.
- PAS_chr2-1_0030_subunit [nucleus] -> PAS_chr2-1_0030_subunit [cytoplasm]. export PAS_chr2-1_0030 subunit from n, no gene assigned.
- PAS_chr2-1_0030_subunit [nucleus] -> PAS_chr2-1_0030_subunit [cytoplasm]. export PAS_chr2-1_0030 subunit from n, no gene assigned.
- PAS_chr2-1_0234_peptide [cytoplasm] -> PAS_chr2-1_0234_peptide [nucleus]. Importing PAS_chr2-1_0234 into n, no gene assigned.
- PAS_chr2-1_0234_subunit [nucleus] -> PAS_chr2-1_0234_subunit [cytoplasm]. export PAS_chr2-1_0234 subunit from n, no gene assigned.
- PAS_chr2-1_0234_subunit [nucleus] -> PAS_chr2-1_0234_subunit [cytoplasm]. export PAS_chr2-1_0234 subunit from n, no gene assigned.
- PAS_chr2-1_0245_peptide [cytoplasm] -> PAS_chr2-1_0245_peptide [nucleus]. Importing PAS_chr2-1_0245 into n, no gene assigned.
- PAS_chr2-1_0245_subunit [nucleus] -> PAS_chr2-1_0245_subunit [cytoplasm]. export PAS_chr2-1_0245 subunit from n, no gene assigned.
- PAS_chr2-1_0245_subunit [nucleus] -> PAS_chr2-1_0245_subunit [cytoplasm]. export PAS_chr2-1_0245 subunit from n, no gene assigned.
- PAS_chr2-1_0378_peptide [cytoplasm] -> PAS_chr2-1_0378_peptide [nucleus]. Importing PAS_chr2-1_0378 into n, no gene assigned.
- PAS_chr2-1_0378_subunit [nucleus] -> PAS_chr2-1_0378_subunit [cytoplasm]. export PAS_chr2-1_0378 subunit from n, no gene assigned.
- PAS_chr2-1_0378_subunit [nucleus] -> PAS_chr2-1_0378_subunit [cytoplasm]. export PAS_chr2-1_0378 subunit from n, no gene assigned.
- PAS_chr2-1_0481_peptide [cytoplasm] -> PAS_chr2-1_0481_peptide [nucleus]. Importing PAS_chr2-1_0481 into n, no gene assigned.
- PAS_chr2-1_0481_subunit [nucleus] -> PAS_chr2-1_0481_subunit [cytoplasm]. export PAS_chr2-1_0481 subunit from n, no gene assigned.
- PAS_chr2-1_0481_subunit [nucleus] -> PAS_chr2-1_0481_subunit [cytoplasm]. export PAS_chr2-1_0481 subunit from n, no gene assigned.
- PAS_chr2-1_0592_peptide [cytoplasm] -> PAS_chr2-1_0592_peptide [nucleus]. Importing PAS_chr2-1_0592 into n, no gene assigned.
- PAS_chr2-1_0592_subunit [nucleus] -> PAS_chr2-1_0592_subunit [cytoplasm]. export PAS_chr2-1_0592 subunit from n, no gene assigned.
- PAS_chr2-1_0592_subunit [nucleus] -> PAS_chr2-1_0592_subunit [cytoplasm]. export PAS_chr2-1_0592 subunit from n, no gene assigned.
- PAS_chr2-1_0606_peptide [cytoplasm] -> PAS_chr2-1_0606_peptide [nucleus]. Importing PAS_chr2-1_0606 into n, no gene assigned.
- PAS_chr2-1_0606_subunit [nucleus] -> PAS_chr2-1_0606_subunit [cytoplasm]. export PAS_chr2-1_0606 subunit from n, no gene assigned.
- PAS_chr2-1_0606_subunit [nucleus] -> PAS_chr2-1_0606_subunit [cytoplasm]. export PAS_chr2-1_0606 subunit from n, no gene assigned.
- PAS_chr2-1_0655_peptide [cytoplasm] -> PAS_chr2-1_0655_peptide [nucleus]. Importing PAS_chr2-1_0655 into n, no gene assigned.
- PAS_chr2-1_0655_subunit [nucleus] -> PAS_chr2-1_0655_subunit [cytoplasm]. export PAS_chr2-1_0655 subunit from n, no gene assigned.
- PAS_chr2-1_0655_subunit [nucleus] -> PAS_chr2-1_0655_subunit [cytoplasm]. export PAS_chr2-1_0655 subunit from n, no gene assigned.
- PAS_chr2-1_0680_peptide [cytoplasm] -> PAS_chr2-1_0680_peptide [nucleus]. Importing PAS_chr2-1_0680 into n, no gene assigned.
- PAS_chr2-1_0680_subunit [nucleus] -> PAS_chr2-1_0680_subunit [cytoplasm]. export PAS_chr2-1_0680 subunit from n, no gene assigned.
- PAS_chr2-1_0680_subunit [nucleus] -> PAS_chr2-1_0680_subunit [cytoplasm]. export PAS_chr2-1_0680 subunit from n, no gene assigned.
- PAS_chr2-1_0709_peptide [cytoplasm] -> PAS_chr2-1_0709_peptide [nucleus]. Importing PAS_chr2-1_0709 into n, no gene assigned.
- PAS_chr2-1_0709_subunit [nucleus] -> PAS_chr2-1_0709_subunit [cytoplasm]. export PAS_chr2-1_0709 subunit from n, no gene assigned.
- PAS_chr2-1_0709_subunit [nucleus] -> PAS_chr2-1_0709_subunit [cytoplasm]. export PAS_chr2-1_0709 subunit from n, no gene assigned.
- PAS_chr2-1_0725_peptide [cytoplasm] -> PAS_chr2-1_0725_peptide [nucleus]. Importing PAS_chr2-1_0725 into n, no gene assigned.
- PAS_chr2-1_0725_subunit [nucleus] -> PAS_chr2-1_0725_subunit [cytoplasm]. export PAS_chr2-1_0725 subunit from n, no gene assigned.
- PAS_chr2-1_0725_subunit [nucleus] -> PAS_chr2-1_0725_subunit [cytoplasm]. export PAS_chr2-1_0725 subunit from n, no gene assigned.
- PAS_chr2-1_0781_peptide [cytoplasm] -> PAS_chr2-1_0781_peptide [nucleus]. Importing PAS_chr2-1_0781 into n, no gene assigned.
- PAS_chr2-1_0781_subunit [nucleus] -> PAS_chr2-1_0781_subunit [cytoplasm]. export PAS_chr2-1_0781 subunit from n, no gene assigned.
- PAS_chr2-1_0781_subunit [nucleus] -> PAS_chr2-1_0781_subunit [cytoplasm]. export PAS_chr2-1_0781 subunit from n, no gene assigned.
- PAS_chr2-1_0861_peptide [cytoplasm] -> PAS_chr2-1_0861_peptide [nucleus]. Importing PAS_chr2-1_0861 into n, no gene assigned.
- PAS_chr2-1_0861_subunit [nucleus] -> PAS_chr2-1_0861_subunit [cytoplasm]. export PAS_chr2-1_0861 subunit from n, no gene assigned.
- PAS_chr2-1_0861_subunit [nucleus] -> PAS_chr2-1_0861_subunit [cytoplasm]. export PAS_chr2-1_0861 subunit from n, no gene assigned.
- PAS_chr2-1_0863_peptide [cytoplasm] -> PAS_chr2-1_0863_peptide [nucleus]. Importing PAS_chr2-1_0863 into n, no gene assigned.
- PAS_chr2-1_0863_subunit [nucleus] -> PAS_chr2-1_0863_subunit [cytoplasm]. export PAS_chr2-1_0863 subunit from n, no gene assigned.
- PAS_chr2-1_0863_subunit [nucleus] -> PAS_chr2-1_0863_subunit [cytoplasm]. export PAS_chr2-1_0863 subunit from n, no gene assigned.
- PAS_chr2-2_0045_peptide [cytoplasm] -> PAS_chr2-2_0045_peptide [nucleus]. Importing PAS_chr2-2_0045 into n, no gene assigned.
- PAS_chr2-2_0045_subunit [nucleus] -> PAS_chr2-2_0045_subunit [cytoplasm]. export PAS_chr2-2_0045 subunit from n, no gene assigned.
- PAS_chr2-2_0045_subunit [nucleus] -> PAS_chr2-2_0045_subunit [cytoplasm]. export PAS_chr2-2_0045 subunit from n, no gene assigned.
- PAS_chr2-2_0055_peptide [cytoplasm] -> PAS_chr2-2_0055_peptide [nucleus]. Importing PAS_chr2-2_0055 into n, no gene assigned.
- PAS_chr2-2_0055_subunit [nucleus] -> PAS_chr2-2_0055_subunit [cytoplasm]. export PAS_chr2-2_0055 subunit from n, no gene assigned.
- PAS_chr2-2_0055_subunit [nucleus] -> PAS_chr2-2_0055_subunit [cytoplasm]. export PAS_chr2-2_0055 subunit from n, no gene assigned.
- PAS_chr2-2_0099_peptide [cytoplasm] -> PAS_chr2-2_0099_peptide [nucleus]. Importing PAS_chr2-2_0099 into n, no gene assigned.
- PAS_chr2-2_0099_subunit [nucleus] -> PAS_chr2-2_0099_subunit [cytoplasm]. export PAS_chr2-2_0099 subunit from n, no gene assigned.
- PAS_chr2-2_0099_subunit [nucleus] -> PAS_chr2-2_0099_subunit [cytoplasm]. export PAS_chr2-2_0099 subunit from n, no gene assigned.
- PAS_chr2-2_0129_peptide [cytoplasm] -> PAS_chr2-2_0129_peptide [nucleus]. Importing PAS_chr2-2_0129 into n, no gene assigned.
- PAS_chr2-2_0129_subunit [nucleus] -> PAS_chr2-2_0129_subunit [cytoplasm]. export PAS_chr2-2_0129 subunit from n, no gene assigned.
- PAS_chr2-2_0129_subunit [nucleus] -> PAS_chr2-2_0129_subunit [cytoplasm]. export PAS_chr2-2_0129 subunit from n, no gene assigned.
- PAS_chr2-2_0130_peptide [cytoplasm] -> PAS_chr2-2_0130_peptide [nucleus]. Importing PAS_chr2-2_0130 into n, no gene assigned.
- PAS_chr2-2_0130_subunit [nucleus] -> PAS_chr2-2_0130_subunit [cytoplasm]. export PAS_chr2-2_0130 subunit from n, no gene assigned.
- PAS_chr2-2_0130_subunit [nucleus] -> PAS_chr2-2_0130_subunit [cytoplasm]. export PAS_chr2-2_0130 subunit from n, no gene assigned.
- PAS_chr2-2_0196_peptide [cytoplasm] -> PAS_chr2-2_0196_peptide [nucleus]. Importing PAS_chr2-2_0196 into n, no gene assigned.
- PAS_chr2-2_0196_subunit [nucleus] -> PAS_chr2-2_0196_subunit [cytoplasm]. export PAS_chr2-2_0196 subunit from n, no gene assigned.
- PAS_chr2-2_0196_subunit [nucleus] -> PAS_chr2-2_0196_subunit [cytoplasm]. export PAS_chr2-2_0196 subunit from n, no gene assigned.
- PAS_chr2-2_0242_peptide [cytoplasm] -> PAS_chr2-2_0242_peptide [nucleus]. Importing PAS_chr2-2_0242 into n, no gene assigned.
- PAS_chr2-2_0242_subunit [nucleus] -> PAS_chr2-2_0242_subunit [cytoplasm]. export PAS_chr2-2_0242 subunit from n, no gene assigned.
- PAS_chr2-2_0242_subunit [nucleus] -> PAS_chr2-2_0242_subunit [cytoplasm]. export PAS_chr2-2_0242 subunit from n, no gene assigned.
- PAS_chr2-2_0379_peptide [cytoplasm] -> PAS_chr2-2_0379_peptide [nucleus]. Importing PAS_chr2-2_0379 into n, no gene assigned.
- PAS_chr2-2_0379_subunit [nucleus] -> PAS_chr2-2_0379_subunit [cytoplasm]. export PAS_chr2-2_0379 subunit from n, no gene assigned.
- PAS_chr2-2_0379_subunit [nucleus] -> PAS_chr2-2_0379_subunit [cytoplasm]. export PAS_chr2-2_0379 subunit from n, no gene assigned.
- PAS_chr3_0065_peptide [cytoplasm] -> PAS_chr3_0065_peptide [nucleus]. Importing PAS_chr3_0065 into n, no gene assigned.
- PAS_chr3_0065_subunit [nucleus] -> PAS_chr3_0065_subunit [cytoplasm]. export PAS_chr3_0065 subunit from n, no gene assigned.
- PAS_chr3_0094_peptide [cytoplasm] -> PAS_chr3_0094_peptide [nucleus]. Importing PAS_chr3_0094 into n, no gene assigned.
- PAS_chr3_0094_subunit [nucleus] -> PAS_chr3_0094_subunit [cytoplasm]. export PAS_chr3_0094 subunit from n, no gene assigned.
- PAS_chr3_0110_peptide [cytoplasm] -> PAS_chr3_0110_peptide [nucleus]. Importing PAS_chr3_0110 into n, no gene assigned.
- PAS_chr3_0110_subunit [nucleus] -> PAS_chr3_0110_subunit [cytoplasm]. export PAS_chr3_0110 subunit from n, no gene assigned.
- PAS_chr3_0131_peptide [cytoplasm] -> PAS_chr3_0131_peptide [nucleus]. Importing PAS_chr3_0131 into n, no gene assigned.
- PAS_chr3_0131_subunit [nucleus] -> PAS_chr3_0131_subunit [cytoplasm]. export PAS_chr3_0131 subunit from n, no gene assigned.
- PAS_chr3_0160_peptide [cytoplasm] -> PAS_chr3_0160_peptide [nucleus]. Importing PAS_chr3_0160 into n, no gene assigned.
- PAS_chr3_0160_subunit [nucleus] -> PAS_chr3_0160_subunit [cytoplasm]. export PAS_chr3_0160 subunit from n, no gene assigned.
- PAS_chr3_0207_peptide [cytoplasm] -> PAS_chr3_0207_peptide [nucleus]. Importing PAS_chr3_0207 into n, no gene assigned.
- PAS_chr3_0207_subunit [nucleus] -> PAS_chr3_0207_subunit [cytoplasm]. export PAS_chr3_0207 subunit from n, no gene assigned.
- PAS_chr3_0212_peptide [cytoplasm] -> PAS_chr3_0212_peptide [nucleus]. Importing PAS_chr3_0212 into n, no gene assigned.
- PAS_chr3_0212_subunit [nucleus] -> PAS_chr3_0212_subunit [cytoplasm]. export PAS_chr3_0212 subunit from n, no gene assigned.
- PAS_chr3_0240_peptide [cytoplasm] -> PAS_chr3_0240_peptide [nucleus]. Importing PAS_chr3_0240 into n, no gene assigned.
- PAS_chr3_0240_subunit [nucleus] -> PAS_chr3_0240_subunit [cytoplasm]. export PAS_chr3_0240 subunit from n, no gene assigned.
- PAS_chr3_0268_peptide [cytoplasm] -> PAS_chr3_0268_peptide [nucleus]. Importing PAS_chr3_0268 into n, no gene assigned.
- PAS_chr3_0268_subunit [nucleus] -> PAS_chr3_0268_subunit [cytoplasm]. export PAS_chr3_0268 subunit from n, no gene assigned.
- 7 H2O [cytoplasm] + 7 ATP [cytoplasm] + PAS_chr3_0290_translocate_3 [cytoplasm] -> 7 H+ [cytoplasm] + 7 Phosphate [cytoplasm] + 7 ADP [cytoplasm] + PAS_chr3_0290 [endoplasmic reticulum]. PAS_chr3_0290_Post_translation_PSTA_sec_BIP_NEFS_complex, no gene assigned.
- H2O [cytoplasm] + PAS_chr3_0290_translocate_3 [cytoplasm] -> PAS_chr3_0290 [endoplasmic reticulum] + PAS_chr3_0290_sp [endoplasmic reticulum]. PAS_chr3_0290_Signal peptidase, no gene assigned.
- PAS_chr3_0290_sp [endoplasmic reticulum] -> PAS_chr3_0290_sp [cytoplasm]. PAS_chr3_0290_export sp to cytosol, no gene assigned.
- 8 Ubiquitin_for_Transfer [cytoplasm] + PAS_chr3_0290_OG_M1_M9_misf_G5 [endoplasmic reticulum] -> 8 Ubiquitin [cytoplasm] + PAS_chr3_0290_OG_M1_M9_misf_G6 [cytoplasm]. PAS_chr3_0290_OG_M1_M9_Survaliancecplx formation of misfoled protein_Yos9p_Hrd1p_Hrd3p, no gene assigned.
- PAS_chr3_0290_OG_M1_M9_misf_G6 [cytoplasm] -> 2 N-Acetyl-D-glucosamine 1-phosphate [cytoplasm] + 10 D-Mannose [endoplasmic reticulum] + PAS_chr3_0290_misfolding [cytoplasm]. PAS chr3 0290 OG M1 M9 ERAD sec Dsk2p Rad23p Png1p Uba1p complex, no gene assigned.
- PAS_chr3_0290_OG_M1_M8_COP_coated [endoplasmic reticulum] -> PAS_chr3_0290_OG_M1_M8_COP_coated [cytoplasm]. PAS_chr3_0290_OG_M1_M8_COPII_common_ERGLA_Sec12p_Sar1p_Sec23p_Sec24p_Erv29p COPII formation, no gene assigned.
- H2O [cytoplasm] + GTP [cytoplasm] + PAS_chr3_0290_OG_M1_M8_COP_coated [cytoplasm] -> H+ [cytoplasm] + Phosphate [cytoplasm] + GDP [cytoplasm] + PAS_chr3_0290_OG_M1_M8 [Golgi]. PAS_chr3_0290_OG_M1_M8_COPII_common_ERGLA_Ypt1p_Uso1p_bug1p_Bet3p_Bet5p_Trs20p_Trs23p_Trs31p_Trs33p COPII fusion, no gene assigned.
- 4 H2O [cytoplasm] + 4 GTP [cytoplasm] + PAS_chr3_0290_OG_M1_M8_GNG_G4_GOG_G1_mature [Golgi] -> 4 H+ [cytoplasm] + 4 Phosphate [cytoplasm] + 4 GDP [cytoplasm] + PAS_chr3_0290_folding [vacuolar membrane]. PAS_chr3_0290_OG_M1_M8_GNG_G4_GOG_G1_mature_Direct vacuol transit pathway_Apl6p_Aps3p_Apm3p_Apl5p_Vam3p_Clc1p_Chc1p_Arf1p_Swa2p_Vps1p, no gene assigned.
- PAS_chr3_0344_peptide [cytoplasm] -> PAS_chr3_0344_peptide [nucleus]. Importing PAS_chr3_0344 into n, no gene assigned.
- PAS_chr3_0344_subunit [nucleus] -> PAS_chr3_0344_subunit [cytoplasm]. export PAS_chr3_0344 subunit from n, no gene assigned.
- PAS_chr3_0573_peptide [cytoplasm] -> PAS_chr3_0573_peptide [nucleus]. Importing PAS_chr3_0573 into n, no gene assigned.
- PAS_chr3_0573_subunit [nucleus] -> PAS_chr3_0573_subunit [cytoplasm]. export PAS_chr3_0573 subunit from n, no gene assigned.
- PAS_chr3_0681_peptide [cytoplasm] -> PAS_chr3_0681_peptide [mitochondrion]. Importing PAS_chr3_0681 into m, no gene assigned.
- PAS_chr3_0681_subunit [mitochondrion] -> PAS_chr3_0681_subunit [cytoplasm]. export PAS_chr3_0681 subunit from m, no gene assigned.
- PAS_chr3_0683_peptide [cytoplasm] -> PAS_chr3_0683_peptide [nucleus]. Importing PAS_chr3_0683 into n, no gene assigned.
- PAS_chr3_0683_subunit [nucleus] -> PAS_chr3_0683_subunit [cytoplasm]. export PAS_chr3_0683 subunit from n, no gene assigned.
- PAS_chr3_0684_peptide [cytoplasm] -> PAS_chr3_0684_peptide [nucleus]. Importing PAS_chr3_0684 into n, no gene assigned.
- PAS_chr3_0684_subunit [nucleus] -> PAS_chr3_0684_subunit [cytoplasm]. export PAS_chr3_0684 subunit from n, no gene assigned.
- PAS_chr3_0722_peptide [cytoplasm] -> PAS_chr3_0722_peptide [nucleus]. Importing PAS_chr3_0722 into n, no gene assigned.
- PAS_chr3_0722_subunit [nucleus] -> PAS_chr3_0722_subunit [cytoplasm]. export PAS_chr3_0722 subunit from n, no gene assigned.
- PAS_chr3_0738_peptide [cytoplasm] -> PAS_chr3_0738_peptide [nucleus]. Importing PAS_chr3_0738 into n, no gene assigned.
- PAS_chr3_0738_subunit [nucleus] -> PAS_chr3_0738_subunit [cytoplasm]. export PAS_chr3_0738 subunit from n, no gene assigned.
- PAS_chr3_0757_peptide [cytoplasm] -> PAS_chr3_0757_peptide [nucleus]. Importing PAS_chr3_0757 into n, no gene assigned.
- PAS_chr3_0757_subunit [nucleus] -> PAS_chr3_0757_subunit [cytoplasm]. export PAS_chr3_0757 subunit from n, no gene assigned.
- PAS_chr3_0782_peptide [cytoplasm] -> PAS_chr3_0782_peptide [nucleus]. Importing PAS_chr3_0782 into n, no gene assigned.
- PAS_chr3_0782_subunit [nucleus] -> PAS_chr3_0782_subunit [cytoplasm]. export PAS_chr3_0782 subunit from n, no gene assigned.
- PAS_chr3_0785_peptide [cytoplasm] -> PAS_chr3_0785_peptide [nucleus]. Importing PAS_chr3_0785 into n, no gene assigned.
- PAS_chr3_0785_subunit [nucleus] -> PAS_chr3_0785_subunit [cytoplasm]. export PAS_chr3_0785 subunit from n, no gene assigned.
- PAS_chr3_0818_peptide [cytoplasm] -> PAS_chr3_0818_peptide [nucleus]. Importing PAS_chr3_0818 into n, no gene assigned.
- PAS_chr3_0818_subunit [nucleus] -> PAS_chr3_0818_subunit [cytoplasm]. export PAS_chr3_0818 subunit from n, no gene assigned.
- PAS_chr3_0846_peptide [cytoplasm] -> PAS_chr3_0846_peptide [nucleus]. Importing PAS_chr3_0846 into n, no gene assigned.
- PAS_chr3_0846_subunit [nucleus] -> PAS_chr3_0846_subunit [cytoplasm]. export PAS_chr3_0846 subunit from n, no gene assigned.
- PAS_chr3_0903_peptide [cytoplasm] -> PAS_chr3_0903_peptide [nucleus]. Importing PAS_chr3_0903 into n, no gene assigned.
- PAS_chr3_0903_subunit [nucleus] -> PAS_chr3_0903_subunit [cytoplasm]. export PAS_chr3_0903 subunit from n, no gene assigned.
- PAS_chr3_0991_peptide [cytoplasm] -> PAS_chr3_0991_peptide [nucleus]. Importing PAS_chr3_0991 into n, no gene assigned.
- PAS_chr3_0991_subunit [nucleus] -> PAS_chr3_0991_subunit [cytoplasm]. export PAS_chr3_0991 subunit from n, no gene assigned.
- PAS_chr3_1036_peptide [cytoplasm] -> PAS_chr3_1036_peptide [nucleus]. Importing PAS_chr3_1036 into n, no gene assigned.
- PAS_chr3_1036_subunit [nucleus] -> PAS_chr3_1036_subunit [cytoplasm]. export PAS_chr3_1036 subunit from n, no gene assigned.
- PAS_chr3_1041_peptide [cytoplasm] -> PAS_chr3_1041_peptide [nucleus]. Importing PAS_chr3_1041 into n, no gene assigned.
- PAS_chr3_1041_subunit [nucleus] -> PAS_chr3_1041_subunit [cytoplasm]. export PAS_chr3_1041 subunit from n, no gene assigned.
- PAS_chr3_1103_peptide [cytoplasm] -> PAS_chr3_1103_peptide [nucleus]. Importing PAS_chr3_1103 into n, no gene assigned.
- PAS_chr3_1103_subunit [nucleus] -> PAS_chr3_1103_subunit [cytoplasm]. export PAS_chr3_1103 subunit from n, no gene assigned.
- PAS_chr3_1118_peptide [cytoplasm] -> PAS_chr3_1118_peptide [nucleus]. Importing PAS_chr3_1118 into n, no gene assigned.
- PAS_chr3_1118_subunit [nucleus] -> PAS_chr3_1118_subunit [cytoplasm]. export PAS_chr3_1118 subunit from n, no gene assigned.
- PAS_chr3_1129_peptide [cytoplasm] -> PAS_chr3_1129_peptide [nucleus]. Importing PAS_chr3_1129 into n, no gene assigned.
- PAS_chr3_1129_subunit [nucleus] -> PAS_chr3_1129_subunit [cytoplasm]. export PAS_chr3_1129 subunit from n, no gene assigned.
- PAS_chr4_0030_peptide [cytoplasm] -> PAS_chr4_0030_peptide [nucleus]. Importing PAS_chr4_0030 into n, no gene assigned.
- PAS_chr4_0030_subunit [nucleus] -> PAS_chr4_0030_subunit [cytoplasm]. export PAS_chr4_0030 subunit from n, no gene assigned.
- PAS_chr4_0105_peptide [cytoplasm] -> PAS_chr4_0105_peptide [nucleus]. Importing PAS_chr4_0105 into n, no gene assigned.
- PAS_chr4_0105_subunit [nucleus] -> PAS_chr4_0105_subunit [cytoplasm]. export PAS_chr4_0105 subunit from n, no gene assigned.
- PAS_chr4_0185_peptide [cytoplasm] -> PAS_chr4_0185_peptide [nucleus]. Importing PAS_chr4_0185 into n, no gene assigned.
- PAS_chr4_0185_subunit [nucleus] -> PAS_chr4_0185_subunit [cytoplasm]. export PAS_chr4_0185 subunit from n, no gene assigned.
- PAS_chr4_0231_peptide [cytoplasm] -> PAS_chr4_0231_peptide [nucleus]. Importing PAS_chr4_0231 into n, no gene assigned.
- PAS_chr4_0231_subunit [nucleus] -> PAS_chr4_0231_subunit [cytoplasm]. export PAS_chr4_0231 subunit from n, no gene assigned.
- PAS_chr4_0258_peptide [cytoplasm] -> PAS_chr4_0258_peptide [nucleus]. Importing PAS_chr4_0258 into n, no gene assigned.
- PAS_chr4_0258_subunit [nucleus] -> PAS_chr4_0258_subunit [cytoplasm]. export PAS_chr4_0258 subunit from n, no gene assigned.
- PAS_chr4_0278_peptide [cytoplasm] -> PAS_chr4_0278_peptide [nucleus]. Importing PAS_chr4_0278 into n, no gene assigned.
- PAS_chr4_0278_subunit [nucleus] -> PAS_chr4_0278_subunit [cytoplasm]. export PAS_chr4_0278 subunit from n, no gene assigned.
- PAS_chr4_0299_peptide [cytoplasm] -> PAS_chr4_0299_peptide [nucleus]. Importing PAS_chr4_0299 into n, no gene assigned.
- PAS_chr4_0299_subunit [nucleus] -> PAS_chr4_0299_subunit [cytoplasm]. export PAS_chr4_0299 subunit from n, no gene assigned.
- PAS_chr4_0423_peptide [cytoplasm] -> PAS_chr4_0423_peptide [nucleus]. Importing PAS_chr4_0423 into n, no gene assigned.
- PAS_chr4_0423_subunit [nucleus] -> PAS_chr4_0423_subunit [cytoplasm]. export PAS_chr4_0423 subunit from n, no gene assigned.
- PAS_chr4_0464_peptide [cytoplasm] -> PAS_chr4_0464_peptide [nucleus]. Importing PAS_chr4_0464 into n, no gene assigned.
- PAS_chr4_0464_subunit [nucleus] -> PAS_chr4_0464_subunit [cytoplasm]. export PAS_chr4_0464 subunit from n, no gene assigned.
- PAS_chr4_0512_peptide [cytoplasm] -> PAS_chr4_0512_peptide [nucleus]. Importing PAS_chr4_0512 into n, no gene assigned.
- PAS_chr4_0512_subunit [nucleus] -> PAS_chr4_0512_subunit [cytoplasm]. export PAS_chr4_0512 subunit from n, no gene assigned.
- PAS_chr4_0547_peptide [cytoplasm] -> PAS_chr4_0547_peptide [nucleus]. Importing PAS_chr4_0547 into n, no gene assigned.
- PAS_chr4_0547_subunit [nucleus] -> PAS_chr4_0547_subunit [cytoplasm]. export PAS_chr4_0547 subunit from n, no gene assigned.
- PAS_chr4_0661_peptide [cytoplasm] -> PAS_chr4_0661_peptide [nucleus]. Importing PAS_chr4_0661 into n, no gene assigned.
- PAS_chr4_0661_subunit [nucleus] -> PAS_chr4_0661_subunit [cytoplasm]. export PAS_chr4_0661 subunit from n, no gene assigned.
- PAS_chr4_0667_peptide [cytoplasm] -> PAS_chr4_0667_peptide [nucleus]. Importing PAS_chr4_0667 into n, no gene assigned.
- PAS_chr4_0667_subunit [nucleus] -> PAS_chr4_0667_subunit [cytoplasm]. export PAS_chr4_0667 subunit from n, no gene assigned.
- PAS_chr4_0701_peptide [cytoplasm] -> PAS_chr4_0701_peptide [nucleus]. Importing PAS_chr4_0701 into n, no gene assigned.
- PAS_chr4_0701_subunit [nucleus] -> PAS_chr4_0701_subunit [cytoplasm]. export PAS_chr4_0701 subunit from n, no gene assigned.
- PAS_chr4_0716_peptide [cytoplasm] -> PAS_chr4_0716_peptide [nucleus]. Importing PAS_chr4_0716 into n, no gene assigned.
- PAS_chr4_0716_subunit [nucleus] -> PAS_chr4_0716_subunit [cytoplasm]. export PAS_chr4_0716 subunit from n, no gene assigned.
- PAS_chr4_0717_peptide [cytoplasm] -> PAS_chr4_0717_peptide [nucleus]. Importing PAS_chr4_0717 into n, no gene assigned.
- PAS_chr4_0717_subunit [nucleus] -> PAS_chr4_0717_subunit [cytoplasm]. export PAS_chr4_0717 subunit from n, no gene assigned.
- PAS_chr4_0728_peptide [cytoplasm] -> PAS_chr4_0728_peptide [nucleus]. Importing PAS_chr4_0728 into n, no gene assigned.
- PAS_chr4_0728_subunit [nucleus] -> PAS_chr4_0728_subunit [cytoplasm]. export PAS_chr4_0728 subunit from n, no gene assigned.
- PAS_chr4_0742_peptide [cytoplasm] -> PAS_chr4_0742_peptide [nucleus]. Importing PAS_chr4_0742 into n, no gene assigned.
- PAS_chr4_0742_subunit [nucleus] -> PAS_chr4_0742_subunit [cytoplasm]. export PAS_chr4_0742 subunit from n, no gene assigned.
- PAS_chr4_0750_peptide [cytoplasm] -> PAS_chr4_0750_peptide [nucleus]. Importing PAS_chr4_0750 into n, no gene assigned.
- PAS_chr4_0750_subunit [nucleus] -> PAS_chr4_0750_subunit [cytoplasm]. export PAS_chr4_0750 subunit from n, no gene assigned.
- PAS_chr4_0761_peptide [cytoplasm] -> PAS_chr4_0761_peptide [nucleus]. Importing PAS_chr4_0761 into n, no gene assigned.
- PAS_chr4_0761_subunit [nucleus] -> PAS_chr4_0761_subunit [cytoplasm]. export PAS_chr4_0761 subunit from n, no gene assigned.
- PAS_chr4_0803_peptide [cytoplasm] -> PAS_chr4_0803_peptide [nucleus]. Importing PAS_chr4_0803 into n, no gene assigned.
- PAS_chr4_0803_subunit [nucleus] -> PAS_chr4_0803_subunit [cytoplasm]. export PAS_chr4_0803 subunit from n, no gene assigned.
- PAS_chr4_0831_peptide [cytoplasm] -> PAS_chr4_0831_peptide [nucleus]. Importing PAS_chr4_0831 into n, no gene assigned.
- PAS_chr4_0831_subunit [nucleus] -> PAS_chr4_0831_subunit [cytoplasm]. export PAS_chr4_0831 subunit from n, no gene assigned.
- PAS_chr4_0872_peptide [cytoplasm] -> PAS_chr4_0872_peptide [nucleus]. Importing PAS_chr4_0872 into n, no gene assigned.
- PAS_chr4_0872_subunit [nucleus] -> PAS_chr4_0872_subunit [cytoplasm]. export PAS_chr4_0872 subunit from n, no gene assigned.
- PAS_chr4_0901_peptide [cytoplasm] -> PAS_chr4_0901_peptide [nucleus]. Importing PAS_chr4_0901 into n, no gene assigned.
- PAS_chr4_0901_subunit [nucleus] -> PAS_chr4_0901_subunit [cytoplasm]. export PAS_chr4_0901 subunit from n, no gene assigned.
- PAS_chr4_0930_peptide [cytoplasm] -> PAS_chr4_0930_peptide [nucleus]. Importing PAS_chr4_0930 into n, no gene assigned.
- PAS_chr4_0930_subunit [nucleus] -> PAS_chr4_0930_subunit [cytoplasm]. export PAS_chr4_0930 subunit from n, no gene assigned.
- PAS_chr4_0952_peptide [cytoplasm] -> PAS_chr4_0952_peptide [nucleus]. Importing PAS_chr4_0952 into n, no gene assigned.
- PAS_chr4_0952_subunit [nucleus] -> PAS_chr4_0952_subunit [cytoplasm]. export PAS_chr4_0952 subunit from n, no gene assigned.
- PAS_chr4_0966_peptide [cytoplasm] -> PAS_chr4_0966_peptide [nucleus]. Importing PAS_chr4_0966 into n, no gene assigned.
- PAS_chr4_0966_subunit [nucleus] -> PAS_chr4_0966_subunit [cytoplasm]. export PAS_chr4_0966 subunit from n, no gene assigned.
- dummyER_translocate_3 [cytoplasm] -> dummyER [endoplasmic reticulum]. dummyER_Post_translation_PSTA_sec_BIP_NEFS_complex, no gene assigned.
- H2O [cytoplasm] + dummyER_translocate_3 [cytoplasm] -> dummyER [endoplasmic reticulum] + dummyER_sp [endoplasmic reticulum]. dummyER_Signal peptidase, no gene assigned.
- dummyER_sp [endoplasmic reticulum] -> dummyER_sp [cytoplasm]. dummyER_export sp to cytosol, no gene assigned.
- 8 Ubiquitin_for_Transfer [cytoplasm] + dummyER_DSB_GPI_G6_OG_M1_M9_misf_G5 [endoplasmic reticulum] -> 8 Ubiquitin [cytoplasm] + dummyER_DSB_GPI_G6_OG_M1_M9_misf_G6 [cytoplasm]. dummyER_DSB_GPI_G6_OG_M1_M9_Survaliancecplx formation of misfoled protein_Yos9p_Hrd1p_Hrd3p, no gene assigned.
- dummyER_DSB_GPI_G6_OG_M1_M9_misf_G6 [cytoplasm] -> 0.256973 N-Acetyl-D-glucosamine 1-phosphate [cytoplasm] + 0.953892 D-Mannose [endoplasmic reticulum] + dummyER_misfolding [cytoplasm]. dummyER DSB GPI G6 OG M1 M9 ERAD sec Dsk2p Rad23p Png1p Uba1p complex, no gene assigned.
- dummyER_DSB_GPI_G6_OG_M1_M8_GPI_G1_COP [endoplasmic reticulum] -> dummyER_DSB_GPI_G6_OG_M1_M8_GPI_G2_COP [cytoplasm]. dummyER_DSB_GPI_G6_OG_M1_M8_COPII_GPI_ERGLB_Sec13p_Sec31p_Sec16p_Sed4p_Sec5p_Sec17p COPII formation, no gene assigned.
- H2O [cytoplasm] + GTP [cytoplasm] + dummyER_DSB_GPI_G6_OG_M1_M8_GPI_G2_COP [cytoplasm] -> H+ [cytoplasm] + Phosphate [cytoplasm] + GDP [cytoplasm] + dummyER_DSB_GPI_G6_OG_M1_M8 [Golgi]. dummyER_DSB_GPI_G6_OG_M1_M8_COPII_GPI_ERGLB_Ypt1p_Uso1p_Bet3p_Bet5p_Trs20p_Trs23p_Trs31p_Trs33p_complex COPII fusion, no gene assigned.
- dummyER_DSB_GPI_G6_OG_M1_M8_GNG_G4_GOG_G1_mature [Golgi] -> dummyER_folding [cytoplasm]. dummyER DSB GPI G6 OG M1 M8 GNG G4 GOG G1 mature transportFromGolgiToOthercompartment, no gene assigned.
- 13 H2O [cytoplasm] + 13 ATP [cytoplasm] + PAS_chr1_PHO_translocate_3 [cytoplasm] -> 13 H+ [cytoplasm] + 13 Phosphate [cytoplasm] + 13 ADP [cytoplasm] + PAS_chr1_PHO [endoplasmic reticulum]. PAS_chr1_PHO_Post_translation_PSTA_sec_BIP_NEFS_complex, no gene assigned.
- H2O [cytoplasm] + PAS_chr1_PHO_translocate_3 [cytoplasm] -> PAS_chr1_PHO [endoplasmic reticulum] + PAS_chr1_PHO_sp [endoplasmic reticulum]. PAS_chr1_PHO_Signal peptidase, no gene assigned.
- PAS_chr1_PHO_sp [endoplasmic reticulum] -> PAS_chr1_PHO_sp [cytoplasm]. PAS_chr1_PHO_export sp to cytosol, no gene assigned.
- 8 Ubiquitin_for_Transfer [cytoplasm] + PAS_chr1_PHO_DSB_M9_misf_G5 [endoplasmic reticulum] -> 8 Ubiquitin [cytoplasm] + PAS_chr1_PHO_DSB_M9_misf_G6 [cytoplasm]. PAS_chr1_PHO_DSB_M9_Survaliancecplx formation of misfoled protein_Yos9p_Hrd1p_Hrd3p, no gene assigned.
- PAS_chr1_PHO_DSB_M9_misf_G6 [cytoplasm] -> 18 N-Acetyl-D-glucosamine 1-phosphate [cytoplasm] + 63 D-Mannose [endoplasmic reticulum] + PAS_chr1_PHO_misfolding [cytoplasm]. PAS chr1 PHO DSB M9 ERAD sec Dsk2p Rad23p Png1p Uba1p complex, no gene assigned.
- PAS_chr1_PHO_DSB_M8_COP_coated [endoplasmic reticulum] -> PAS_chr1_PHO_DSB_M8_COP_coated [cytoplasm]. PAS_chr1_PHO_DSB_M8_COPII_common_ERGLA_Sec12p_Sar1p_Sec23p_Sec24p_Erv29p COPII formation, no gene assigned.
- H2O [cytoplasm] + GTP [cytoplasm] + PAS_chr1_PHO_DSB_M8_COP_coated [cytoplasm] -> H+ [cytoplasm] + Phosphate [cytoplasm] + GDP [cytoplasm] + PAS_chr1_PHO_DSB_M8 [Golgi]. PAS_chr1_PHO_DSB_M8_COPII_common_ERGLA_Ypt1p_Uso1p_Bet3p_Bet5p_Trs20p_Trs23p_Trs31p_Trs33p COPII fusion, no gene assigned.
- H2O [cytoplasm] + GTP [cytoplasm] + PAS_chr1_PHO_DSB_M8_GNG_G4_mature [Golgi] -> H+ [cytoplasm] + Phosphate [cytoplasm] + GDP [cytoplasm] + PAS_chr1_PHO_DSB_M8_GNG_G4_mature [cell envelope]. PAS chr1 PHO DSB M8 GNG G4 mature HDSVI Arf1p Pep12p Swa2p Chc1p Clc1p Apl4p Apl2p Apm1p Aps1p, no gene assigned.
- H2O [cytoplasm] + GTP [cytoplasm] + PAS_chr1_PHO_DSB_M8_GNG_G4_mature [cell envelope] -> H+ [cytoplasm] + Phosphate [cytoplasm] + GDP [cytoplasm] + PAS_chr1_PHO_folding [extracellular]. PAS chr1 PHO DSB M8 GNG G4 mature HDSVII Vps1p Chc1p Clc1p, no gene assigned.
- H+ [extracellular] + 4-Aminobutanoate [extracellular] -> H+ [cytoplasm] + 4-Aminobutanoate [cytoplasm]. 4-aminobutyrate reversible transport in via proton symport, encoded by PAS_chr2-1_0129.